TRUNC_070 (petemeng/metagenomics-best-practices): poly(ribitol phosphate) wall teichoic acid biosynthesis II (S. aureus)
Organism: an organism or community that the file does not name
4 reactions and 3 genes.

reaction | equation | compartment | EC | gene rule | PMID
rxn00062_c0: ATP phosphohydrolase (protein-secreting) | H2O + ATP -> H+ + ADP + Phosphate | cytosol | 7.1.2.2 | TRUNC_070__k141_33473_16 or TRUNC_070__k141_21507_134 | -
rxn00292_c0: UDP-N-acetyl-D-glucosamine 2-epimerase | H2O + UDP-N-acetylglucosamine -> UDP + N-Acetyl-D-mannosamine | cytosol | 5.1.3.14 | - | -
rxn00297_c0: UDP-N-acetyl-D-glucosamine 2-epimerase | UDP-N-acetylglucosamine <-> UDP-N-acetyl-D-mannosamine | cytosol | 5.1.3.14 | TRUNC_070__k141_21924_35 | -
rxn01953_c0: N-acetyl-D-mannosamine N-acetylmannosaminohydrolase | H2O + UDP-N-acetyl-D-mannosamine -> UDP + N-Acetyl-D-mannosamine | cytosol | 5.1.3.14 | TRUNC_070__k141_21924_35 | -